Organism: Homo sapiens

## Pathways
Phosphatidylethanolamine Biosynthesis PE(22:5(7Z,10Z,13Z,16Z,19Z)/20:2(11Z,14Z)) (SMP15794); Phosphatidylethanolamine Biosynthesis PE(22:5(7Z,10Z,13Z,16Z,19Z)/20:3(5Z,8Z,11Z)) (SMP15795); Phosphatidylethanolamine Biosynthesis PE(22:5(7Z,10Z,13Z,16Z,19Z)/20:3(8Z,11Z,14Z)) (SMP15796); Phosphatidylethanolamine Biosynthesis PE(22:5(7Z,10Z,13Z,16Z,19Z)/20:4(5Z,8Z,11Z,14Z)) (SMP15797); Phosphatidylethanolamine Biosynthesis PE(22:5(7Z,10Z,13Z,16Z,19Z)/20:4(8Z,11Z,14Z,17Z)) (SMP15798); Phosphatidylethanolamine Biosynthesis PE(22:5(7Z,10Z,13Z,16Z,19Z)/20:5(5Z,8Z,11Z,14Z,17Z)) (SMP15799); Phosphatidylethanolamine Biosynthesis PE(22:5(7Z,10Z,13Z,16Z,19Z)/22:0) (SMP15800); Phosphatidylethanolamine Biosynthesis PE(22:5(7Z,10Z,13Z,16Z,19Z)/22:1(13Z)) (SMP15801); Phosphatidylethanolamine Biosynthesis PE(22:5(7Z,10Z,13Z,16Z,19Z)/22:2(13Z,16Z)) (SMP15802); Phosphatidylethanolamine Biosynthesis PE(22:5(7Z,10Z,13Z,16Z,19Z)/22:4(7Z,10Z,13Z,16Z)) (SMP15803); Phosphatidylethanolamine Biosynthesis PE(22:5(7Z,10Z,13Z,16Z,19Z)/22:5(4Z,7Z,10Z,13Z,16Z)) (SMP15804); Phosphatidylethanolamine Biosynthesis PE(22:5(7Z,10Z,13Z,16Z,19Z)/22:5(7Z,10Z,13Z,16Z,19Z)) (SMP15805); Phosphatidylethanolamine Biosynthesis PE(22:5(7Z,10Z,13Z,16Z,19Z)/22:6(4Z,7Z,10Z,13Z,16Z,19Z)) (SMP15806); Phosphatidylethanolamine Biosynthesis PE(22:5(7Z,10Z,13Z,16Z,19Z)/24:0) (SMP15807); Phosphatidylethanolamine Biosynthesis PE(22:5(7Z,10Z,13Z,16Z,19Z)/24:1(15Z)) (SMP15808); Phosphatidylethanolamine Biosynthesis PE(22:6(4Z,7Z,10Z,13Z,16Z,19Z)/14:0) (SMP15809); Phosphatidylethanolamine Biosynthesis PE(22:6(4Z,7Z,10Z,13Z,16Z,19Z)/14:1(9Z)) (SMP15810); Phosphatidylethanolamine Biosynthesis PE(22:6(4Z,7Z,10Z,13Z,16Z,19Z)/15:0) (SMP15811); Phosphatidylethanolamine Biosynthesis PE(22:6(4Z,7Z,10Z,13Z,16Z,19Z)/16:0) (SMP15812); Phosphatidylethanolamine Biosynthesis PE(22:6(4Z,7Z,10Z,13Z,16Z,19Z)/16:1(9Z)) (SMP15813); Phosphatidylethanolamine Biosynthesis PE(22:6(4Z,7Z,10Z,13Z,16Z,19Z)/18:0) (SMP15814); Phosphatidylethanolamine Biosynthesis PE(22:6(4Z,7Z,10Z,13Z,16Z,19Z)/18:1(11Z)) (SMP15815); Phosphatidylethanolamine Biosynthesis PE(22:6(4Z,7Z,10Z,13Z,16Z,19Z)/18:1(9Z)) (SMP15816); Phosphatidylethanolamine Biosynthesis PE(22:6(4Z,7Z,10Z,13Z,16Z,19Z)/18:2(9Z,12Z)) (SMP15817); Phosphatidylethanolamine Biosynthesis PE(22:6(4Z,7Z,10Z,13Z,16Z,19Z)/18:3(6Z,9Z,12Z)) (SMP15818); Phosphatidylethanolamine Biosynthesis PE(22:6(4Z,7Z,10Z,13Z,16Z,19Z)/18:3(9Z,12Z,15Z)) (SMP15819); Phosphatidylethanolamine Biosynthesis PE(22:6(4Z,7Z,10Z,13Z,16Z,19Z)/18:4(6Z,9Z,12Z,15Z)) (SMP15820); Phosphatidylethanolamine Biosynthesis PE(22:6(4Z,7Z,10Z,13Z,16Z,19Z)/20:0) (SMP15821); Phosphatidylethanolamine Biosynthesis PE(22:6(4Z,7Z,10Z,13Z,16Z,19Z)/20:1(11Z)) (SMP15822); Phosphatidylethanolamine Biosynthesis PE(22:6(4Z,7Z,10Z,13Z,16Z,19Z)/20:2(11Z,14Z)) (SMP15823); Phosphatidylethanolamine Biosynthesis PE(22:6(4Z,7Z,10Z,13Z,16Z,19Z)/20:3(5Z,8Z,11Z)) (SMP15824); Phosphatidylethanolamine Biosynthesis PE(22:6(4Z,7Z,10Z,13Z,16Z,19Z)/20:3(8Z,11Z,14Z)) (SMP15825); Phosphatidylethanolamine Biosynthesis PE(22:6(4Z,7Z,10Z,13Z,16Z,19Z)/20:4(5Z,8Z,11Z,14Z)) (SMP15826); Phosphatidylethanolamine Biosynthesis PE(22:6(4Z,7Z,10Z,13Z,16Z,19Z)/20:4(8Z,11Z,14Z,17Z)) (SMP15827); Phosphatidylethanolamine Biosynthesis PE(22:6(4Z,7Z,10Z,13Z,16Z,19Z)/20:5(5Z,8Z,11Z,14Z,17Z)) (SMP15828); Phosphatidylethanolamine Biosynthesis PE(22:6(4Z,7Z,10Z,13Z,16Z,19Z)/22:0) (SMP15829); Phosphatidylethanolamine Biosynthesis PE(22:6(4Z,7Z,10Z,13Z,16Z,19Z)/22:1(13Z)) (SMP15830); Phosphatidylethanolamine Biosynthesis PE(22:6(4Z,7Z,10Z,13Z,16Z,19Z)/22:2(13Z,16Z)) (SMP15831); Phosphatidylethanolamine Biosynthesis PE(22:6(4Z,7Z,10Z,13Z,16Z,19Z)/22:4(7Z,10Z,13Z,16Z)) (SMP15832); Phosphatidylethanolamine Biosynthesis PE(22:6(4Z,7Z,10Z,13Z,16Z,19Z)/22:5(4Z,7Z,10Z,13Z,16Z)) (SMP15833); Phosphatidylethanolamine Biosynthesis PE(22:6(4Z,7Z,10Z,13Z,16Z,19Z)/22:5(7Z,10Z,13Z,16Z,19Z)) (SMP15834); Phosphatidylethanolamine Biosynthesis PE(22:6(4Z,7Z,10Z,13Z,16Z,19Z)/22:6(4Z,7Z,10Z,13Z,16Z,19Z)) (SMP15835); Phosphatidylethanolamine Biosynthesis PE(22:6(4Z,7Z,10Z,13Z,16Z,19Z)/24:0) (SMP15836); Phosphatidylethanolamine Biosynthesis PE(22:6(4Z,7Z,10Z,13Z,16Z,19Z)/24:1(15Z)) (SMP15837); Phosphatidylethanolamine Biosynthesis PE(24:0/14:0) (SMP15838); Phosphatidylethanolamine Biosynthesis PE(24:0/14:1(9Z)) (SMP15839); Phosphatidylethanolamine Biosynthesis PE(24:0/15:0) (SMP15840); Phosphatidylethanolamine Biosynthesis PE(24:0/16:0) (SMP15841); Phosphatidylethanolamine Biosynthesis PE(24:0/16:1(9Z)) (SMP15842); Phosphatidylethanolamine Biosynthesis PE(24:0/18:0) (SMP15843); Phosphatidylethanolamine Biosynthesis PE(24:0/18:1(11Z)) (SMP15844); Phosphatidylethanolamine Biosynthesis PE(24:0/18:1(9Z)) (SMP15845); Phosphatidylethanolamine Biosynthesis PE(24:0/18:2(9Z,12Z)) (SMP15846); Phosphatidylethanolamine Biosynthesis PE(24:0/18:3(6Z,9Z,12Z)) (SMP15847); Phosphatidylethanolamine Biosynthesis PE(24:0/18:3(9Z,12Z,15Z)) (SMP15848); Phosphatidylethanolamine Biosynthesis PE(24:0/18:4(6Z,9Z,12Z,15Z)) (SMP15849); Phosphatidylethanolamine Biosynthesis PE(24:0/20:0) (SMP15850); Phosphatidylethanolamine Biosynthesis PE(24:0/20:1(11Z)) (SMP15851); Phosphatidylethanolamine Biosynthesis PE(24:0/20:2(11Z,14Z)) (SMP15852); Phosphatidylethanolamine Biosynthesis PE(24:0/20:3(5Z,8Z,11Z)) (SMP15853); Phosphatidylethanolamine Biosynthesis PE(24:0/20:3(8Z,11Z,14Z)) (SMP15854); Phosphatidylethanolamine Biosynthesis PE(24:0/20:4(5Z,8Z,11Z,14Z)) (SMP15855); Phosphatidylethanolamine Biosynthesis PE(24:0/20:4(8Z,11Z,14Z,17Z)) (SMP15856); Phosphatidylethanolamine Biosynthesis PE(24:0/20:5(5Z,8Z,11Z,14Z,17Z)) (SMP15857); Phosphatidylethanolamine Biosynthesis PE(24:0/22:0) (SMP15858); Phosphatidylethanolamine Biosynthesis PE(24:0/22:1(13Z)) (SMP15859); Phosphatidylethanolamine Biosynthesis PE(24:0/22:2(13Z,16Z)) (SMP15860); Phosphatidylethanolamine Biosynthesis PE(24:0/22:4(7Z,10Z,13Z,16Z)) (SMP15861); Phosphatidylethanolamine Biosynthesis PE(24:0/22:5(4Z,7Z,10Z,13Z,16Z)) (SMP15862); Phosphatidylethanolamine Biosynthesis PE(24:0/22:5(7Z,10Z,13Z,16Z,19Z)) (SMP15863); Phosphatidylethanolamine Biosynthesis PE(24:0/22:6(4Z,7Z,10Z,13Z,16Z,19Z)) (SMP15864); Phosphatidylethanolamine Biosynthesis PE(24:0/24:0) (SMP15865); Phosphatidylethanolamine Biosynthesis PE(24:0/24:1(15Z)) (SMP15866); Phosphatidylethanolamine Biosynthesis PE(24:1(15Z)/14:0) (SMP15867); Phosphatidylethanolamine Biosynthesis PE(24:1(15Z)/14:1(9Z)) (SMP15868); Phosphatidylethanolamine Biosynthesis PE(24:1(15Z)/15:0) (SMP15869); Phosphatidylethanolamine Biosynthesis PE(24:1(15Z)/16:0) (SMP15870); Phosphatidylethanolamine Biosynthesis PE(24:1(15Z)/16:1(9Z)) (SMP15871); Phosphatidylethanolamine Biosynthesis PE(24:1(15Z)/18:0) (SMP15872); Phosphatidylethanolamine Biosynthesis PE(24:1(15Z)/18:1(11Z)) (SMP15873); Phosphatidylethanolamine Biosynthesis PE(24:1(15Z)/18:1(9Z)) (SMP15874); Phosphatidylethanolamine Biosynthesis PE(24:1(15Z)/18:2(9Z,12Z)) (SMP15875); Phosphatidylethanolamine Biosynthesis PE(24:1(15Z)/18:3(6Z,9Z,12Z)) (SMP15876); Phosphatidylethanolamine Biosynthesis PE(24:1(15Z)/18:3(9Z,12Z,15Z)) (SMP15877); Phosphatidylethanolamine Biosynthesis PE(24:1(15Z)/18:4(6Z,9Z,12Z,15Z)) (SMP15878); Phosphatidylethanolamine Biosynthesis PE(24:1(15Z)/20:0) (SMP15879); Phosphatidylethanolamine Biosynthesis PE(24:1(15Z)/20:1(11Z)) (SMP15880); Phosphatidylethanolamine Biosynthesis PE(24:1(15Z)/20:2(11Z,14Z)) (SMP15881); Phosphatidylethanolamine Biosynthesis PE(24:1(15Z)/20:3(5Z,8Z,11Z)) (SMP15882); Phosphatidylethanolamine Biosynthesis PE(24:1(15Z)/20:3(8Z,11Z,14Z)) (SMP15883); Phosphatidylethanolamine Biosynthesis PE(24:1(15Z)/20:4(5Z,8Z,11Z,14Z)) (SMP15884); Phosphatidylethanolamine Biosynthesis PE(24:1(15Z)/20:4(8Z,11Z,14Z,17Z)) (SMP15885); Phosphatidylethanolamine Biosynthesis PE(24:1(15Z)/20:5(5Z,8Z,11Z,14Z,17Z)) (SMP15886); Phosphatidylethanolamine Biosynthesis PE(24:1(15Z)/22:0) (SMP15887); Phosphatidylethanolamine Biosynthesis PE(24:1(15Z)/22:1(13Z)) (SMP15888); Phosphatidylethanolamine Biosynthesis PE(24:1(15Z)/22:2(13Z,16Z)) (SMP15889); Phosphatidylethanolamine Biosynthesis PE(24:1(15Z)/22:4(7Z,10Z,13Z,16Z)) (SMP15890); Phosphatidylethanolamine Biosynthesis PE(24:1(15Z)/22:5(4Z,7Z,10Z,13Z,16Z)) (SMP15891); Phosphatidylethanolamine Biosynthesis PE(24:1(15Z)/22:5(7Z,10Z,13Z,16Z,19Z)) (SMP15892); Phosphatidylethanolamine Biosynthesis PE(24:1(15Z)/22:6(4Z,7Z,10Z,13Z,16Z,19Z)) (SMP15893); Phosphatidylethanolamine Biosynthesis PE(24:1(15Z)/24:0) (SMP15894); Phosphatidylethanolamine Biosynthesis PE(24:1(15Z)/24:1(15Z)) (SMP15895); Phosphatidylethanolamine Biosynthesis PE(9D3/11D3) (SMP30349); Phosphatidylethanolamine Biosynthesis PE(9D3/11D5) (SMP30350); Phosphatidylethanolamine Biosynthesis PE(9D3/11M3) (SMP30354); Phosphatidylethanolamine Biosynthesis PE(9D3/11M5) (SMP30355); Phosphatidylethanolamine Biosynthesis PE(9D3/13D5) (SMP30351); Phosphatidylethanolamine Biosynthesis PE(9D3/13M5) (SMP30356); Phosphatidylethanolamine Biosynthesis PE(9D3/9D3) (SMP30352); Phosphatidylethanolamine Biosynthesis PE(9D3/9D5) (SMP30353); Phosphatidylethanolamine Biosynthesis PE(9D3/9M5) (SMP30357); Phosphatidylethanolamine Biosynthesis PE(9D5/11D3) (SMP30358); Phosphatidylethanolamine Biosynthesis PE(9D5/11D5) (SMP30359); Phosphatidylethanolamine Biosynthesis PE(9D5/11M3) (SMP30363); Phosphatidylethanolamine Biosynthesis PE(9D5/11M5) (SMP30364); Phosphatidylethanolamine Biosynthesis PE(9D5/13D5) (SMP30360); Phosphatidylethanolamine Biosynthesis PE(9D5/13M5) (SMP30365); Phosphatidylethanolamine Biosynthesis PE(9D5/9D3) (SMP30361); Phosphatidylethanolamine Biosynthesis PE(9D5/9D5) (SMP30362); Phosphatidylethanolamine Biosynthesis PE(9D5/9M5) (SMP30366); Phosphatidylethanolamine Biosynthesis PE(9M5/11D3) (SMP30394); Phosphatidylethanolamine Biosynthesis PE(9M5/11D5) (SMP30395); Phosphatidylethanolamine Biosynthesis PE(9M5/11M3) (SMP30399); Phosphatidylethanolamine Biosynthesis PE(9M5/11M5) (SMP30400); Phosphatidylethanolamine Biosynthesis PE(9M5/13D5) (SMP30396); Phosphatidylethanolamine Biosynthesis PE(9M5/13M5) (SMP30401); Phosphatidylethanolamine Biosynthesis PE(9M5/9D3) (SMP30397); Phosphatidylethanolamine Biosynthesis PE(9M5/9D5) (SMP30398); Phosphatidylethanolamine Biosynthesis PE(9M5/9M5) (SMP30402); Phospholipid Biosynthesis (SMP00025)

## Associated metabolites
Phosphorylcholine; Choline; Adenosine triphosphate; ADP; PC(16:0/16:0); PC(18:1(9Z)/18:1(9Z)); PC(14:0/14:0); PC(14:0/14:1(9Z)); PC(14:0/15:0); PC(14:0/16:0); PC(14:0/16:1(9Z)); PC(14:0/18:0); PC(14:0/18:1(11Z)); PC(14:0/18:1(9Z)); PC(14:0/18:2(9Z,12Z)); PC(14:0/18:3(6Z,9Z,12Z)); PC(14:0/18:3(9Z,12Z,15Z)); PC(14:0/18:4(6Z,9Z,12Z,15Z)); PC(14:0/20:0); PC(14:0/20:1(11Z)); PC(14:0/20:2(11Z,14Z)); PC(14:0/20:3(5Z,8Z,11Z)); PC(14:0/20:3(8Z,11Z,14Z)); PC(14:0/20:4(5Z,8Z,11Z,14Z)); PC(14:0/20:4(8Z,11Z,14Z,17Z)); PC(14:0/20:5(5Z,8Z,11Z,14Z,17Z)); PC(14:0/22:0); PC(14:0/22:1(13Z)); PC(14:0/22:2(13Z,16Z)); PC(14:0/22:4(7Z,10Z,13Z,16Z)); PC(14:0/22:5(4Z,7Z,10Z,13Z,16Z)); PC(14:0/22:5(7Z,10Z,13Z,16Z,19Z)); PC(14:0/22:6(4Z,7Z,10Z,13Z,16Z,19Z)); PC(14:0/24:0); PC(14:0/24:1(15Z)); PC(14:0/P-16:0); PC(14:0/P-18:0); PC(14:0/P-18:1(11Z)); PC(14:0/P-18:1(9Z)); PC(14:1(9Z)/14:0); PC(14:1(9Z)/14:1(9Z)); PC(14:1(9Z)/15:0); PC(14:1(9Z)/16:0); PC(14:1(9Z)/16:1(9Z)); PC(14:1(9Z)/18:0); PC(14:1(9Z)/18:1(11Z)); PC(14:1(9Z)/18:1(9Z)); PC(14:1(9Z)/18:2(9Z,12Z)); PC(14:1(9Z)/18:3(6Z,9Z,12Z)); PC(14:1(9Z)/18:3(9Z,12Z,15Z)); PC(14:1(9Z)/18:4(6Z,9Z,12Z,15Z)); PC(14:1(9Z)/20:0); PC(14:1(9Z)/20:1(11Z)); PC(14:1(9Z)/20:2(11Z,14Z)); PC(14:1(9Z)/20:3(5Z,8Z,11Z)); PC(14:1(9Z)/20:3(8Z,11Z,14Z)); PC(14:1(9Z)/20:4(5Z,8Z,11Z,14Z)); PC(14:1(9Z)/20:4(8Z,11Z,14Z,17Z)); PC(14:1(9Z)/20:5(5Z,8Z,11Z,14Z,17Z)); PC(14:1(9Z)/22:0); PC(14:1(9Z)/22:1(13Z)); PC(14:1(9Z)/22:2(13Z,16Z)); PC(14:1(9Z)/22:4(7Z,10Z,13Z,16Z)); PC(14:1(9Z)/22:5(4Z,7Z,10Z,13Z,16Z)); PC(14:1(9Z)/22:5(7Z,10Z,13Z,16Z,19Z)); PC(14:1(9Z)/22:6(4Z,7Z,10Z,13Z,16Z,19Z)); PC(14:1(9Z)/24:0); PC(14:1(9Z)/24:1(15Z)); PC(14:1(9Z)/P-16:0); PC(14:1(9Z)/P-18:0); PC(14:1(9Z)/P-18:1(11Z)); PC(14:1(9Z)/P-18:1(9Z)); PC(15:0/14:0); PC(15:0/14:1(9Z)); PC(15:0/15:0); PC(15:0/16:0); PC(15:0/16:1(9Z)); PC(15:0/18:0); PC(15:0/18:1(11Z)); PC(15:0/18:1(9Z)); PC(15:0/18:2(9Z,12Z)); PC(15:0/18:3(6Z,9Z,12Z)); PC(15:0/18:3(9Z,12Z,15Z)); PC(15:0/18:4(6Z,9Z,12Z,15Z)); PC(15:0/20:0); PC(15:0/20:1(11Z)); PC(15:0/20:2(11Z,14Z)); PC(15:0/20:3(5Z,8Z,11Z)); PC(15:0/20:3(8Z,11Z,14Z)); PC(15:0/20:4(5Z,8Z,11Z,14Z)); PC(15:0/20:4(8Z,11Z,14Z,17Z)); PC(15:0/20:5(5Z,8Z,11Z,14Z,17Z)); PC(15:0/22:1(13Z)); PC(15:0/22:0); PC(15:0/22:2(13Z,16Z)); PC(15:0/22:4(7Z,10Z,13Z,16Z)); PC(15:0/22:5(4Z,7Z,10Z,13Z,16Z)); PC(15:0/22:5(7Z,10Z,13Z,16Z,19Z)); PC(15:0/22:6(4Z,7Z,10Z,13Z,16Z,19Z)); PC(15:0/24:0); PC(15:0/24:1(15Z)); PC(15:0/P-16:0); PC(15:0/P-18:0); PC(15:0/P-18:1(11Z)); PC(15:0/P-18:1(9Z)); PC(16:0/14:0); PC(16:0/14:1(9Z)); PC(16:0/15:0); PC(16:0/16:1(9Z)); PC(16:0/18:0); PC(16:0/18:1(11Z)); PC(16:0/18:1(9Z)); PC(16:0/18:2(9Z,12Z)); PC(16:0/18:3(6Z,9Z,12Z)); PC(16:0/18:3(9Z,12Z,15Z)); PC(16:0/18:4(6Z,9Z,12Z,15Z)); PC(16:0/20:0); PC(16:0/20:1(11Z)); PC(16:0/20:2(11Z,14Z)); PC(16:0/20:3(5Z,8Z,11Z)); PC(16:0/20:3(8Z,11Z,14Z)); PC(16:0/20:4(5Z,8Z,11Z,14Z)); PC(16:0/20:4(8Z,11Z,14Z,17Z)); PC(16:0/20:5(5Z,8Z,11Z,14Z,17Z)); PC(16:0/22:0); PC(16:0/22:1(13Z)); PC(16:0/22:2(13Z,16Z)); PC(16:0/22:4(7Z,10Z,13Z,16Z)); PC(16:0/22:5(4Z,7Z,10Z,13Z,16Z)); PC(16:0/22:5(7Z,10Z,13Z,16Z,19Z)); PC(16:0/22:6(4Z,7Z,10Z,13Z,16Z,19Z)); PC(16:0/24:0); PC(16:0/24:1(15Z)); PC(16:0/P-16:0); PC(16:0/P-18:0); PC(16:0/P-18:1(11Z)); PC(16:0/P-18:1(9Z)); PC(16:1(9Z)/14:0); PC(16:1(9Z)/14:1(9Z)); PC(16:1(9Z)/15:0); PC(16:1(9Z)/16:0); PC(16:1(9Z)/16:1(9Z)); PC(16:1(9Z)/18:0); PC(16:1(9Z)/18:1(11Z)); PC(16:1(9Z)/18:1(9Z)); PC(16:1(9Z)/18:2(9Z,12Z)); PC(16:1(9Z)/18:3(6Z,9Z,12Z)); PC(16:1(9Z)/18:3(9Z,12Z,15Z)); PC(16:1(9Z)/18:4(6Z,9Z,12Z,15Z)); PC(16:1(9Z)/20:0); PC(16:1(9Z)/20:1(11Z)); PC(16:1(9Z)/20:2(11Z,14Z)); PC(16:1(9Z)/20:3(5Z,8Z,11Z)); PC(16:1(9Z)/20:3(8Z,11Z,14Z)); PC(16:1(9Z)/20:4(5Z,8Z,11Z,14Z)); PC(16:1(9Z)/20:4(8Z,11Z,14Z,17Z)); PC(16:1(9Z)/20:5(5Z,8Z,11Z,14Z,17Z)); PC(16:1(9Z)/22:0); PC(16:1(9Z)/22:1(13Z)); PC(16:1(9Z)/22:2(13Z,16Z)); PC(16:1(9Z)/22:4(7Z,10Z,13Z,16Z)); PC(16:1(9Z)/22:5(4Z,7Z,10Z,13Z,16Z)); PC(16:1(9Z)/22:6(4Z,7Z,10Z,13Z,16Z,19Z)); PC(16:1(9Z)/22:5(7Z,10Z,13Z,16Z,19Z)); PC(16:1(9Z)/24:0); PC(16:1(9Z)/24:1(15Z)); PC(16:1(9Z)/P-16:0); PC(16:1(9Z)/P-18:0); PC(16:1(9Z)/P-18:1(11Z)); PC(16:1(9Z)/P-18:1(9Z)); PC(18:0/14:0); PC(18:0/14:1(9Z)); PC(18:0/15:0); PC(18:0/16:0); PC(18:0/16:1(9Z)); PC(18:0/18:0); PC(18:0/18:1(11Z)); PC(18:0/18:1(9Z)); PC(18:0/18:2(9Z,12Z)); PC(18:0/18:3(6Z,9Z,12Z)); PC(18:0/18:3(9Z,12Z,15Z)); PC(18:0/18:4(6Z,9Z,12Z,15Z)); PC(18:0/20:0); PC(18:0/20:1(11Z)); PC(18:0/20:2(11Z,14Z)); PC(18:0/20:3(5Z,8Z,11Z)); PC(18:0/20:3(8Z,11Z,14Z)); PC(18:0/20:4(5Z,8Z,11Z,14Z)); PC(18:0/20:4(8Z,11Z,14Z,17Z)); PC(18:0/20:5(5Z,8Z,11Z,14Z,17Z)); PC(18:0/22:0); PC(18:0/22:1(13Z)); PC(18:0/22:2(13Z,16Z)); PC(18:0/22:4(7Z,10Z,13Z,16Z)); PC(18:0/22:5(4Z,7Z,10Z,13Z,16Z)); PC(18:0/22:5(7Z,10Z,13Z,16Z,19Z)); PC(18:0/22:6(4Z,7Z,10Z,13Z,16Z,19Z)); PC(18:0/24:0); PC(18:0/24:1(15Z)); PC(18:0/P-16:0); PC(18:0/P-18:0); PC(18:0/P-18:1(11Z)); PC(18:0/P-18:1(9Z)); PC(18:1(11Z)/14:0); PC(18:1(11Z)/14:1(9Z)); PC(18:1(11Z)/15:0); PC(18:1(11Z)/16:0); PC(18:1(11Z)/16:1(9Z)); PC(18:1(11Z)/18:0); PC(18:1(11Z)/18:1(11Z)); PC(18:1(11Z)/18:1(9Z)); PC(18:1(11Z)/18:2(9Z,12Z)); PC(18:1(11Z)/18:3(6Z,9Z,12Z)); PC(18:1(11Z)/18:3(9Z,12Z,15Z)); PC(18:1(11Z)/18:4(6Z,9Z,12Z,15Z)); PC(18:1(11Z)/20:0); PC(18:1(11Z)/20:1(11Z)); PC(18:1(11Z)/20:2(11Z,14Z)); PC(18:1(11Z)/20:3(5Z,8Z,11Z)); PC(18:1(11Z)/20:3(8Z,11Z,14Z)); PC(18:1(11Z)/20:4(5Z,8Z,11Z,14Z)); PC(18:1(11Z)/20:4(8Z,11Z,14Z,17Z)); PC(18:1(11Z)/20:5(5Z,8Z,11Z,14Z,17Z)); PC(18:1(11Z)/22:0); PC(18:1(11Z)/22:1(13Z)); PC(18:1(11Z)/22:2(13Z,16Z)); PC(18:1(11Z)/22:4(7Z,10Z,13Z,16Z)); PC(18:1(11Z)/22:5(4Z,7Z,10Z,13Z,16Z)); PC(18:1(11Z)/22:5(7Z,10Z,13Z,16Z,19Z)); PC(18:1(11Z)/22:6(4Z,7Z,10Z,13Z,16Z,19Z)); PC(18:1(11Z)/24:0); PC(18:1(11Z)/24:1(15Z)); PC(18:1(11Z)/P-16:0); PC(18:1(11Z)/P-18:0); PC(18:1(11Z)/P-18:1(11Z)); PC(18:1(11Z)/P-18:1(9Z)); PC(18:1(9Z)/14:0); PC(18:1(9Z)/14:1(9Z)); PC(18:1(9Z)/15:0); PC(18:1(9Z)/16:0); PC(18:1(9Z)/16:1(9Z)); PC(18:1(9Z)/18:0); PC(18:1(9Z)/18:1(11Z)); PC(18:1(9Z)/18:2(9Z,12Z)); PC(18:1(9Z)/18:3(6Z,9Z,12Z)); PC(18:1(9Z)/18:3(9Z,12Z,15Z)); PC(18:1(9Z)/18:4(6Z,9Z,12Z,15Z)); PC(18:1(9Z)/20:0); PC(18:1(9Z)/20:1(11Z)); PC(18:1(9Z)/20:2(11Z,14Z)); PC(18:1(9Z)/20:3(5Z,8Z,11Z)); PC(18:1(9Z)/20:3(8Z,11Z,14Z)); PC(18:1(9Z)/20:4(5Z,8Z,11Z,14Z)); PC(18:1(9Z)/20:4(8Z,11Z,14Z,17Z)); PC(18:1(9Z)/20:5(5Z,8Z,11Z,14Z,17Z)); PC(18:1(9Z)/22:0); PC(18:1(9Z)/22:1(13Z)); PC(18:1(9Z)/22:2(13Z,16Z)); PC(18:1(9Z)/22:4(7Z,10Z,13Z,16Z)); PC(18:1(9Z)/22:5(4Z,7Z,10Z,13Z,16Z)); PC(18:1(9Z)/22:5(7Z,10Z,13Z,16Z,19Z)); PC(18:1(9Z)/22:6(4Z,7Z,10Z,13Z,16Z,19Z)); PC(18:1(9Z)/24:0); PC(18:1(9Z)/24:1(15Z)); PC(18:1(9Z)/P-16:0); PC(18:1(9Z)/P-18:0); PC(18:1(9Z)/P-18:1(11Z)); PC(18:1(9Z)/P-18:1(9Z)); PC(18:2(9Z,12Z)/14:0); PC(18:2(9Z,12Z)/14:1(9Z)); PC(18:2(9Z,12Z)/15:0); PC(18:2(9Z,12Z)/16:0); PC(18:2(9Z,12Z)/16:1(9Z)); PC(18:2(9Z,12Z)/18:0); PC(18:2(9Z,12Z)/18:1(11Z)); PC(18:2(9Z,12Z)/18:1(9Z)); PC(18:2(9Z,12Z)/18:2(9Z,12Z)); PC(18:2(9Z,12Z)/20:3(5Z,8Z,11Z)); PC(18:2(9Z,12Z)/18:3(6Z,9Z,12Z)); PC(18:2(9Z,12Z)/18:3(9Z,12Z,15Z)); PC(18:2(9Z,12Z)/18:4(6Z,9Z,12Z,15Z)); PC(18:2(9Z,12Z)/20:0); PC(18:2(9Z,12Z)/20:1(11Z)); PC(18:2(9Z,12Z)/20:2(11Z,14Z)); PC(18:2(9Z,12Z)/20:3(8Z,11Z,14Z)); PC(18:2(9Z,12Z)/20:4(5Z,8Z,11Z,14Z)); PC(18:2(9Z,12Z)/20:4(8Z,11Z,14Z,17Z)); PC(18:2(9Z,12Z)/20:5(5Z,8Z,11Z,14Z,17Z)); PC(18:2(9Z,12Z)/22:0); PC(18:2(9Z,12Z)/22:1(13Z)); PC(18:2(9Z,12Z)/22:2(13Z,16Z)); PC(18:2(9Z,12Z)/22:4(7Z,10Z,13Z,16Z)); PC(18:2(9Z,12Z)/22:5(4Z,7Z,10Z,13Z,16Z)); PC(18:2(9Z,12Z)/22:5(7Z,10Z,13Z,16Z,19Z)); PC(18:2(9Z,12Z)/22:6(4Z,7Z,10Z,13Z,16Z,19Z)); PC(18:2(9Z,12Z)/24:0); PC(18:2(9Z,12Z)/24:1(15Z)); PC(18:2(9Z,12Z)/P-16:0); PC(18:2(9Z,12Z)/P-18:0); PC(18:2(9Z,12Z)/P-18:1(11Z)); PC(18:2(9Z,12Z)/P-18:1(9Z)); PC(18:3(6Z,9Z,12Z)/14:0); PC(18:3(6Z,9Z,12Z)/14:1(9Z)); PC(18:3(6Z,9Z,12Z)/15:0); PC(18:3(6Z,9Z,12Z)/16:0); PC(18:3(6Z,9Z,12Z)/16:1(9Z)); PC(18:3(6Z,9Z,12Z)/18:0); PC(18:3(6Z,9Z,12Z)/18:1(11Z)); PC(18:3(6Z,9Z,12Z)/18:1(9Z)); PC(18:3(6Z,9Z,12Z)/18:2(9Z,12Z)); PC(18:3(6Z,9Z,12Z)/18:3(6Z,9Z,12Z)); PC(18:3(6Z,9Z,12Z)/18:3(9Z,12Z,15Z)); PC(18:3(6Z,9Z,12Z)/18:4(6Z,9Z,12Z,15Z)); PC(18:3(6Z,9Z,12Z)/20:0); PC(18:3(6Z,9Z,12Z)/20:1(11Z)); PC(18:3(6Z,9Z,12Z)/20:2(11Z,14Z)); PC(18:3(6Z,9Z,12Z)/20:3(5Z,8Z,11Z)); PC(18:3(6Z,9Z,12Z)/20:3(8Z,11Z,14Z)); PC(18:3(6Z,9Z,12Z)/20:4(5Z,8Z,11Z,14Z)); PC(18:3(6Z,9Z,12Z)/20:4(8Z,11Z,14Z,17Z)); PC(18:3(6Z,9Z,12Z)/20:5(5Z,8Z,11Z,14Z,17Z)); PC(18:3(6Z,9Z,12Z)/22:0); PC(18:3(6Z,9Z,12Z)/22:1(13Z)); PC(18:3(6Z,9Z,12Z)/22:2(13Z,16Z)); PC(18:3(6Z,9Z,12Z)/22:4(7Z,10Z,13Z,16Z)); PC(18:3(6Z,9Z,12Z)/22:5(4Z,7Z,10Z,13Z,16Z)); PC(18:3(6Z,9Z,12Z)/22:5(7Z,10Z,13Z,16Z,19Z)); PC(18:3(6Z,9Z,12Z)/22:6(4Z,7Z,10Z,13Z,16Z,19Z)); PC(18:3(6Z,9Z,12Z)/24:0); PC(18:3(6Z,9Z,12Z)/24:1(15Z)); PC(18:3(6Z,9Z,12Z)/P-16:0); PC(18:3(6Z,9Z,12Z)/P-18:0); PC(18:3(6Z,9Z,12Z)/P-18:1(11Z)); PC(18:3(6Z,9Z,12Z)/P-18:1(9Z)); PC(18:3(9Z,12Z,15Z)/14:0); PC(18:3(9Z,12Z,15Z)/14:1(9Z)); PC(18:3(9Z,12Z,15Z)/15:0); PC(18:3(9Z,12Z,15Z)/16:0); PC(18:3(9Z,12Z,15Z)/16:1(9Z)); PC(18:3(9Z,12Z,15Z)/18:0); PC(18:3(9Z,12Z,15Z)/18:1(11Z)); PC(18:3(9Z,12Z,15Z)/18:1(9Z)); PC(18:3(9Z,12Z,15Z)/18:2(9Z,12Z)); PC(18:3(9Z,12Z,15Z)/18:3(6Z,9Z,12Z)); PC(18:3(9Z,12Z,15Z)/18:3(9Z,12Z,15Z)); PC(18:3(9Z,12Z,15Z)/18:4(6Z,9Z,12Z,15Z)); PC(18:3(9Z,12Z,15Z)/20:0); PC(18:3(9Z,12Z,15Z)/20:1(11Z)); PC(18:3(9Z,12Z,15Z)/20:2(11Z,14Z)); PC(18:3(9Z,12Z,15Z)/20:3(5Z,8Z,11Z)); PC(18:3(9Z,12Z,15Z)/20:3(8Z,11Z,14Z)); PC(18:3(9Z,12Z,15Z)/20:4(5Z,8Z,11Z,14Z)); PC(18:3(9Z,12Z,15Z)/20:4(8Z,11Z,14Z,17Z)); PC(18:3(9Z,12Z,15Z)/20:5(5Z,8Z,11Z,14Z,17Z)); PC(18:3(9Z,12Z,15Z)/22:0); PC(18:3(9Z,12Z,15Z)/22:1(13Z)); PC(18:3(9Z,12Z,15Z)/22:2(13Z,16Z)); PC(18:3(9Z,12Z,15Z)/22:4(7Z,10Z,13Z,16Z)); PC(18:3(9Z,12Z,15Z)/22:5(4Z,7Z,10Z,13Z,16Z)); PC(18:3(9Z,12Z,15Z)/22:5(7Z,10Z,13Z,16Z,19Z)); PC(18:3(9Z,12Z,15Z)/22:6(4Z,7Z,10Z,13Z,16Z,19Z)); PC(18:3(9Z,12Z,15Z)/24:0); PC(18:3(9Z,12Z,15Z)/24:1(15Z)); PC(18:3(9Z,12Z,15Z)/P-16:0); PC(18:3(9Z,12Z,15Z)/P-18:0); PC(18:3(9Z,12Z,15Z)/P-18:1(11Z)); PC(18:3(9Z,12Z,15Z)/P-18:1(9Z)); PC(18:4(6Z,9Z,12Z,15Z)/14:0); PC(18:4(6Z,9Z,12Z,15Z)/14:1(9Z)); PC(18:4(6Z,9Z,12Z,15Z)/15:0); PC(18:4(6Z,9Z,12Z,15Z)/16:0); PC(18:4(6Z,9Z,12Z,15Z)/16:1(9Z)); PC(18:4(6Z,9Z,12Z,15Z)/18:0); PC(18:4(6Z,9Z,12Z,15Z)/18:1(11Z)); PC(18:4(6Z,9Z,12Z,15Z)/18:1(9Z)); PC(18:4(6Z,9Z,12Z,15Z)/18:2(9Z,12Z)); PC(18:4(6Z,9Z,12Z,15Z)/18:3(6Z,9Z,12Z)); PC(18:4(6Z,9Z,12Z,15Z)/18:3(9Z,12Z,15Z)); PC(18:4(6Z,9Z,12Z,15Z)/18:4(6Z,9Z,12Z,15Z)); PC(18:4(6Z,9Z,12Z,15Z)/20:0); PC(18:4(6Z,9Z,12Z,15Z)/20:1(11Z)); PC(18:4(6Z,9Z,12Z,15Z)/20:2(11Z,14Z)); PC(18:4(6Z,9Z,12Z,15Z)/20:3(5Z,8Z,11Z)); PC(18:4(6Z,9Z,12Z,15Z)/20:3(8Z,11Z,14Z)); PC(18:4(6Z,9Z,12Z,15Z)/20:4(5Z,8Z,11Z,14Z)); PC(18:4(6Z,9Z,12Z,15Z)/20:4(8Z,11Z,14Z,17Z)); PC(18:4(6Z,9Z,12Z,15Z)/20:5(5Z,8Z,11Z,14Z,17Z)); PC(18:4(6Z,9Z,12Z,15Z)/22:0); PC(18:4(6Z,9Z,12Z,15Z)/22:1(13Z)); PC(18:4(6Z,9Z,12Z,15Z)/22:2(13Z,16Z)); PC(18:4(6Z,9Z,12Z,15Z)/22:4(7Z,10Z,13Z,16Z)); PC(18:4(6Z,9Z,12Z,15Z)/22:5(4Z,7Z,10Z,13Z,16Z)); PC(18:4(6Z,9Z,12Z,15Z)/22:5(7Z,10Z,13Z,16Z,19Z)); PC(18:4(6Z,9Z,12Z,15Z)/22:6(4Z,7Z,10Z,13Z,16Z,19Z)); PC(18:4(6Z,9Z,12Z,15Z)/24:0); PC(18:4(6Z,9Z,12Z,15Z)/24:1(15Z)); PC(18:4(6Z,9Z,12Z,15Z)/P-16:0); PC(18:4(6Z,9Z,12Z,15Z)/P-18:0); PC(18:4(6Z,9Z,12Z,15Z)/P-18:1(11Z)); PC(18:4(6Z,9Z,12Z,15Z)/P-18:1(9Z)); PC(20:0/14:0); PC(20:0/14:1(9Z)); PC(20:0/15:0); PC(20:0/16:0); PC(20:0/16:1(9Z)); PC(20:0/18:0); PC(20:0/18:1(11Z)); PC(20:0/18:1(9Z)); PC(20:0/18:2(9Z,12Z)); PC(20:0/18:3(6Z,9Z,12Z)); PC(20:0/18:3(9Z,12Z,15Z)); PC(20:0/18:4(6Z,9Z,12Z,15Z)); PC(20:0/20:0); PC(20:0/20:1(11Z)); PC(20:0/20:2(11Z,14Z)); PC(20:0/20:3(5Z,8Z,11Z)); PC(20:0/20:3(8Z,11Z,14Z)); PC(20:0/20:4(5Z,8Z,11Z,14Z)); PC(20:0/20:4(8Z,11Z,14Z,17Z)); PC(20:0/20:5(5Z,8Z,11Z,14Z,17Z)); PC(20:0/22:0); PC(20:0/22:1(13Z)); PC(20:0/22:2(13Z,16Z)); PC(20:0/22:4(7Z,10Z,13Z,16Z)); PC(20:0/22:5(4Z,7Z,10Z,13Z,16Z)); PC(20:0/22:5(7Z,10Z,13Z,16Z,19Z)); PC(20:0/22:6(4Z,7Z,10Z,13Z,16Z,19Z)); PC(20:0/24:0); PC(20:0/24:1(15Z)); PC(20:0/P-16:0); PC(20:0/P-18:0); PC(20:0/P-18:1(11Z)); PC(20:0/P-18:1(9Z)); PC(20:1(11Z)/14:0); PC(20:1(11Z)/14:1(9Z)); PC(20:1(11Z)/15:0); PC(20:1(11Z)/16:0); PC(20:1(11Z)/16:1(9Z)); PC(20:1(11Z)/18:0); PC(20:1(11Z)/18:1(11Z)); PC(20:1(11Z)/18:1(9Z)); PC(20:1(11Z)/18:2(9Z,12Z)); PC(20:1(11Z)/18:3(6Z,9Z,12Z)); PC(20:1(11Z)/18:3(9Z,12Z,15Z)); PC(20:1(11Z)/18:4(6Z,9Z,12Z,15Z)); PC(20:1(11Z)/20:0); PC(20:1(11Z)/20:1(11Z)); PC(20:1(11Z)/20:2(11Z,14Z)); PC(20:1(11Z)/20:3(5Z,8Z,11Z)); PC(20:1(11Z)/20:3(8Z,11Z,14Z)); PC(20:1(11Z)/20:4(5Z,8Z,11Z,14Z)); PC(20:1(11Z)/20:4(8Z,11Z,14Z,17Z)); PC(20:1(11Z)/20:5(5Z,8Z,11Z,14Z,17Z)); PC(20:1(11Z)/22:0); PC(20:1(11Z)/22:1(13Z)); PC(20:1(11Z)/22:2(13Z,16Z)); PC(20:1(11Z)/22:4(7Z,10Z,13Z,16Z)); PC(20:1(11Z)/22:5(4Z,7Z,10Z,13Z,16Z)); PC(20:1(11Z)/22:5(7Z,10Z,13Z,16Z,19Z)); PC(20:1(11Z)/22:6(4Z,7Z,10Z,13Z,16Z,19Z)); PC(20:1(11Z)/24:0); PC(20:1(11Z)/24:1(15Z)); PC(20:1(11Z)/P-16:0); PC(20:1(11Z)/P-18:0); PC(20:1(11Z)/P-18:1(11Z)); PC(20:1(11Z)/P-18:1(9Z)); PC(20:2(11Z,14Z)/14:0); PC(20:2(11Z,14Z)/14:1(9Z)); PC(20:2(11Z,14Z)/15:0); PC(20:2(11Z,14Z)/16:0); PC(20:2(11Z,14Z)/16:1(9Z)); PC(20:2(11Z,14Z)/18:0); PC(20:2(11Z,14Z)/18:1(11Z)); PC(20:2(11Z,14Z)/18:1(9Z)); PC(20:2(11Z,14Z)/18:2(9Z,12Z)); PC(20:2(11Z,14Z)/18:3(6Z,9Z,12Z)); PC(20:2(11Z,14Z)/18:3(9Z,12Z,15Z)); PC(20:2(11Z,14Z)/18:4(6Z,9Z,12Z,15Z)); PC(20:2(11Z,14Z)/20:0); PC(20:2(11Z,14Z)/20:1(11Z))

Protein: Choline kinase alpha (gene CHKA, UniProt P35790, HMDBP00778, locus 11q13.2); also called CHETK-alpha, CK, EK, Ethanolamine kinase (part 7 of 16)